Fructose and mannose metabolism in Saccharomyces cerevisiae S288C
Subsystem of Results_151006_Anaerobic_0.25_iMM904_NADcorrected_1127_FTHFLm_g_m_n_c (tlawrence3/Tasmanian-Devil), a genome-scale metabolic model of Saccharomyces cerevisiae S288C. It holds 3 reactions and 3 genes.
The model file names no subsystems; reactions are grouped by the subsystem or pathway that their identifiers have in BiGG, VMH, KEGG or MetaCyc, so a group may be only a fragment of its pathway.

- GMP + D Mannose 1 phosphate => GDP D mannose in the cytosol. Mannose 1 phosphate guanylyltransferase (EC 2.7.7.13), encoded by PSA1.
- D_Glucose => D_Sorbitol in the cytosol. D sorbitol reductase (EC 1.1.1.19, 1.1.1.2, 1.1.1.21), encoded by GRE3.
- D_Sorbitol => D_Fructose in the cytosol. D sorbitol dehydrogenase  D fructose producing (EC 1.1.1.14, 1.1.1.15), encoded by SOR1.

Genes: PSA1, SOR1, GRE3